Biosynthesis of nucleotide sugars - Planococcus halocryophilus
KEGG pathway phc01250
Organism: Planococcus halocryophilus (Prokaryotes > Bacteria > Bacilli > Planococcus)
Derived from the reference map by orthology, which does not show that the pathway is active here.
Class: Pathway map

UDP-MurNAc biosynthesis, Fru-6P => UDP-MurNAc (module M00995, complete in this genome):
1) D-Fructose 6-phosphate => D-Glucosamine 6-phosphate. L-Glutamine + D-Fructose 6-phosphate <=> L-Glutamate + D-Glucosamine 6-phosphate (R00768, EC 2.6.1.16). Catalysed by glutamine---fructose-6-phosphate transaminase (isomerizing): BBI08_13435.
2) D-Glucosamine 6-phosphate => alpha-D-Glucosamine 1-phosphate. alpha-D-Glucosamine 1-phosphate <=> D-Glucosamine 6-phosphate (R02060, EC 5.4.2.10). Catalysed by phosphoglucosamine mutase: BBI08_13430.
3) alpha-D-Glucosamine 1-phosphate => N-Acetyl-alpha-D-glucosamine 1-phosphate. Acetyl-CoA + alpha-D-Glucosamine 1-phosphate <=> CoA + N-Acetyl-alpha-D-glucosamine 1-phosphate (R05332, EC 2.3.1.157). Catalysed by bifunctional UDP-N-acetylglucosamine pyrophosphorylase / glucosamine-1-phosphate N-acetyltransferase: BBI08_12750.
4) N-Acetyl-alpha-D-glucosamine 1-phosphate => UDP-N-acetyl-alpha-D-glucosamine. UTP + N-Acetyl-alpha-D-glucosamine 1-phosphate <=> Diphosphate + UDP-N-acetyl-alpha-D-glucosamine (R00416, EC 2.7.7.23). Catalysed by bifunctional UDP-N-acetylglucosamine pyrophosphorylase / glucosamine-1-phosphate N-acetyltransferase: BBI08_12750.
5) UDP-N-acetyl-alpha-D-glucosamine => UDP-N-acetyl-3-(1-carboxyvinyl)-D-glucosamine. Phosphoenolpyruvate + UDP-N-acetyl-alpha-D-glucosamine <=> UDP-N-acetyl-3-(1-carboxyvinyl)-D-glucosamine + Orthophosphate (R00660, EC 2.5.1.7). Catalysed by UDP-N-acetylglucosamine 1-carboxyvinyltransferase: BBI08_09180, BBI08_09315.
6) UDP-N-acetyl-3-(1-carboxyvinyl)-D-glucosamine => UDP-N-acetylmuramate. UDP-N-acetylmuramate + NAD+ <=> UDP-N-acetyl-3-(1-carboxyvinyl)-D-glucosamine + NADH + H+ (R03191, EC 1.3.1.98). Catalysed by UDP-N-acetylmuramate dehydrogenase: BBI08_14925. Alternatively: UDP-N-acetylmuramate + NADP+ <=> UDP-N-acetyl-3-(1-carboxyvinyl)-D-glucosamine + NADPH + H+ (R03192, EC 1.3.1.98). Catalysed by UDP-N-acetylmuramate dehydrogenase: BBI08_14925.

dTDP-L-Rha biosynthesis, Glc-1P => dTDP-L-Rha (module M00793, complete in this genome):
1) D-Glucose 1-phosphate => dTDP-glucose. dTTP + D-Glucose 1-phosphate <=> Diphosphate + dTDP-glucose (R02328, EC 2.7.7.24). Catalysed by glucose-1-phosphate thymidylyltransferase: BBI08_08590, BBI08_08860.
2) dTDP-glucose => dTDP-4-oxo-6-deoxy-D-glucose. dTDP-glucose <=> dTDP-4-oxo-6-deoxy-D-glucose + H2O (R06513, EC 4.2.1.46). Catalysed by dTDP-glucose 4,6-dehydratase: BBI08_08585, BBI08_08845, BBI08_08955.
3) dTDP-4-oxo-6-deoxy-D-glucose <=> dTDP-4-dehydro-beta-L-rhamnose (R06514, EC 5.1.3.13). Catalysed by dTDP-4-dehydrorhamnose 3,5-epimerase: BBI08_08855.
4) dTDP-4-dehydro-beta-L-rhamnose => dTDP-L-rhamnose. dTDP-L-rhamnose + NADP+ <=> dTDP-4-dehydro-beta-L-rhamnose + NADPH + H+ (R02777, EC 1.1.1.133). Catalysed by dTDP-4-dehydrorhamnose reductase: BBI08_08850.

UDP-Glc biosynthesis, Glc => UDP-Glc (module M00549, complete in this genome):
1) alpha-D-Glucose => alpha-D-Glucose 6-phosphate. ATP + alpha-D-Glucose <=> ADP + alpha-D-Glucose 6-phosphate (R01786, EC 2.7.1.2). Catalysed by glucokinase: BBI08_15640.
2) alpha-D-Glucose 6-phosphate => D-Glucose 1-phosphate. D-Glucose 1-phosphate <=> alpha-D-Glucose 6-phosphate (R00959, EC 5.4.2.2). Catalysed by phosphoglucomutase: BBI08_00655.
3) D-Glucose 1-phosphate => UDP-glucose. UTP + D-Glucose 1-phosphate <=> Diphosphate + UDP-glucose (R00289, EC 2.7.7.9). Catalysed by UTP--glucose-1-phosphate uridylyltransferase: BBI08_08530, BBI08_08650, BBI08_08830.

GDP-L-Fuc biosynthesis, GDP-Man => GDP-L-Fuc (module M01016, complete in this genome):
1) GDP-mannose => GDP-4-dehydro-6-deoxy-D-mannose. GDP-mannose <=> GDP-4-dehydro-6-deoxy-D-mannose + H2O (R00888, EC 4.2.1.47). Catalysed by GDPmannose 4,6-dehydratase: BBI08_08565.
2) GDP-4-dehydro-6-deoxy-D-mannose => GDP-L-fucose. GDP-L-fucose + NADP+ <=> GDP-4-dehydro-6-deoxy-D-mannose + NADPH + H+ (R05692, EC 1.1.1.271). Catalysed by GDP-L-fucose synthase: BBI08_08570.

UDP-D-FucNAc4N biosynthesis, UDP-GlcNAc => UDP-D-FucNAc4N (module M01037, complete in this genome):
1) UDP-N-acetyl-alpha-D-glucosamine => UDP-2-acetamido-4-dehydro-2,6-dideoxyglucose. UDP-N-acetyl-alpha-D-glucosamine <=> UDP-2-acetamido-4-dehydro-2,6-dideoxyglucose + H2O (R10266, EC 4.2.1.135). Catalysed by UDP-N-acetylglucosamine 4,6-dehydratase: BBI08_08915.
2) UDP-2-acetamido-4-dehydro-2,6-dideoxyglucose => UDP-2-acetamido-4-amino-2,4,6-trideoxy-D-galactose. UDP-2-acetamido-4-dehydro-2,6-dideoxyglucose + L-Glutamate <=> UDP-2-acetamido-4-amino-2,4,6-trideoxy-D-galactose + 2-Oxoglutarate (R13442, EC 2.6.1.-). Catalysed by UDP-4-amino-4,6-dideoxy-N-acetyl-beta-L-altrosamine / UDP-2-acetamido-4-dehydro-2,6-dideoxyglucose transaminase: BBI08_08910.

UDP-GlcA/GalA biosynthesis, UDP-Glc => UDP-GlcA => UDP-GalA (module M00999, complete in this genome):
1) UDP-glucose => UDP-glucuronate. UDP-glucose + H2O + 2 NAD+ <=> UDP-glucuronate + 2 NADH + 2 H+ (R00286, EC 1.1.1.22). Catalysed by UDPglucose 6-dehydrogenase: BBI08_08525, BBI08_08840.
2) UDP-glucuronate <=> UDP-D-galacturonate (R01385, EC 5.1.3.6). Catalysed by UDP-glucuronate 4-epimerase: BBI08_08835.

GDP-D-Rha4N biosynthesis, Fru-6P => GDP-D-Rha4N (module M01006, partly present):
1) D-Fructose 6-phosphate <=> D-Mannose 6-phosphate. D-Mannose 6-phosphate <=> D-Fructose 6-phosphate (R00772, EC 5.3.1.8). Catalysed by mannose-6-phosphate isomerase: BBI08_08535.
2) D-Mannose 6-phosphate => D-Mannose 1-phosphate. Reaction R01818. No gene is listed for this step.
3) D-Mannose 1-phosphate => GDP-mannose. GTP + D-Mannose 1-phosphate <=> Diphosphate + GDP-mannose (R00885, EC 2.7.7.13). Catalysed by mannose-1-phosphate guanylyltransferase: BBI08_08540.
4) GDP-mannose => GDP-4-dehydro-6-deoxy-D-mannose. Reaction R00888 (BBI08_08565), as in step 1 of module M01016.
5) GDP-4-dehydro-6-deoxy-D-mannose => GDP-4-amino-4,6-dideoxy-alpha-D-mannose. Reaction R10460. No gene is listed for this step.

UDP-GalNAcA biosynthesis, UDP-GlcNAc => UDP-GalNAcA (module M01036, partly present):
1) UDP-N-acetyl-alpha-D-glucosamine => UDP-N-acetyl-2-amino-2-deoxy-D-glucuronate. UDP-N-acetyl-alpha-D-glucosamine + 2 NAD+ + H2O <=> UDP-N-acetyl-2-amino-2-deoxy-D-glucuronate + 2 NADH + 2 H+ (R00421, EC 1.1.1.136). Catalysed by UDP-N-acetyl-D-glucosamine/UDP-N-acetyl-D-galactosamine dehydrogenase: BBI08_08280.
2) UDP-N-acetyl-2-amino-2-deoxy-D-glucuronate <=> UDP-N-acetyl-D-galactosaminuronic acid. Reaction R08706. No gene is listed for this step.
3) From the substrate of step 1: UDP-N-acetyl-alpha-D-glucosamine <=> UDP-N-acetyl-D-galactosamine. Reaction R00418. No gene is listed for this step.
4) UDP-N-acetyl-D-galactosamine => UDP-N-acetyl-D-galactosaminuronic acid. UDP-N-acetyl-D-galactosamine + 2 NAD+ + H2O <=> UDP-N-acetyl-D-galactosaminuronic acid + 2 NADH + 2 H+ (R06894, EC 1.1.1.-). Catalysed by UDP-N-acetyl-D-glucosamine/UDP-N-acetyl-D-galactosamine dehydrogenase: BBI08_08280.

Further reactions:
UDP-N-acetyl-alpha-D-glucosamine <=> UDP-N-acetyl-D-mannosamine (R00420, EC 5.1.3.14). Catalysed by UDP-N-acetylglucosamine 2-epimerase (non-hydrolysing): BBI08_09245.
UDP-glucose <=> UDP-alpha-D-galactose (R00291, EC 5.1.3.2). Catalysed by UDP-glucose 4-epimerase: BBI08_08620.
D-Glucose 1-phosphate => ADP-glucose. ATP + D-Glucose 1-phosphate <=> Diphosphate + ADP-glucose (R00948, EC 2.7.7.27). Catalysed by glucose-1-phosphate adenylyltransferase: BBI08_14200, BBI08_14205.
alpha-D-Glucose 6-phosphate <=> D-Fructose 6-phosphate (R13199, EC 5.3.1.9). Catalysed by glucose-6-phosphate isomerase: BBI08_16635.
UDP-glucose => UDP-6-sulfoquinovose. UDP-glucose + Sulfite <=> UDP-6-sulfoquinovose + H2O (R05775, EC 3.13.1.1). Catalysed by UDP-sulfoquinovose synthase: BBI08_16490.
D-Fructose => D-Fructose 6-phosphate. ATP + D-Fructose <=> ADP + D-Fructose 6-phosphate (R00760, EC 2.7.1.4). Catalysed by fructokinase: BBI08_10570.

Modules complete in this genome:
UDP-Glc biosynthesis, Glc => UDP-Glc (M00549)
dTDP-L-Rha biosynthesis, Glc-1P => dTDP-L-Rha (M00793)
UDP-GlcNAc biosynthesis, prokaryotes, Fru-6P => UDP-GlcNAc (M00909)
UDP-MurNAc biosynthesis, Fru-6P => UDP-MurNAc (M00995)
GDP-L-Fuc biosynthesis, GDP-Man => GDP-L-Fuc (M01016)
UDP-D-FucNAc4N biosynthesis, UDP-GlcNAc => UDP-D-FucNAc4N (M01037)
UDP-GlcA/GalA biosynthesis, UDP-Glc => UDP-GlcA => UDP-GalA (M00999)
